Model Exported from COBRA Toolbox (emilpaulitz/PCM): Cyanoamino acid metabolism
Organism: an organism or community that the file does not name
4 reactions.

1. L-asparagine amidohydrolase (R00485), EC 3.5.1.1, 3.5.1.38, 3.5.5.4
   H2O, water + L-Asparagine + 0.447799 prot_standard -> Aspartate + Ammonia  (chloroplast)
   Note: Evidence and GPR from Uniprot or BRENDA

2. L-asparagine hydro-lyase (3-cyanoalanine-forming) (R01267), EC 3.5.5.4, 4.2.1.65
   H2O, water + 3-Cyano-L-alanine + 0.447799 prot_standard -> L-Asparagine  (chloroplast)
   Note: Evidence and GPR from Uniprot or BRENDA

3. L-cysteine hydrogen-sulfide-lyase (adding HCN) (R03524), EC 4.4.1.9
   Cysteine + Hydrogen cyanide + 0.447799 prot_standard -> H+, proton + 3-Cyano-L-alanine + Hydrosulfide  (chloroplast)
   Note: Evidence and GPR from Uniprot or BRENDA

4. L-cysteine hydrogen-sulfide-lyase (adding HCN) (reversible) (R03524_REV), EC 4.4.1.9
   H+, proton + 3-Cyano-L-alanine + Hydrosulfide + 0.447799 prot_standard -> Cysteine + Hydrogen cyanide  (chloroplast)
   Note: Evidence and GPR from Uniprot or BRENDA